# Biosynthesis of cofactors - Bacillus thuringiensis serovar kurstaki HD-1 (part 1 of 2)
KEGG pathway bthi01240
Organism: Bacillus thuringiensis serovar kurstaki HD-1 (Prokaryotes > Bacteria > Bacilli > Bacillus)
The steps and any description are KEGG's general ones. This genome's genes are matched to them by orthology.
Class: Pathway map

Pimeloyl-ACP biosynthesis, BioC-BioH pathway, malonyl-ACP => pimeloyl-ACP (module M00572, complete in this genome):
1. Malonyl-[acyl-carrier protein] => Malonyl-[acp] methyl ester. S-Adenosyl-L-methionine + Malonyl-[acyl-carrier protein] <=> S-Adenosyl-L-homocysteine + Malonyl-[acp] methyl ester (R09543, EC 2.1.1.197). Catalysed by malonyl-CoA O-methyltransferase: BTK_21740.
2. Malonyl-[acp] methyl ester => 3-Ketoglutaryl-[acp] methyl ester. Malonyl-[acp] methyl ester + Malonyl-[acyl-carrier protein] <=> 3-Ketoglutaryl-[acp] methyl ester + CO2 + Acyl-carrier protein (R10115, EC 2.3.1.179). Catalysed by 3-oxoacyl-[acyl-carrier-protein] synthase II: BTK_05545, BTK_07185.
3. 3-Ketoglutaryl-[acp] methyl ester => 3-Hydroxyglutaryl-[acp] methyl ester. 3-Ketoglutaryl-[acp] methyl ester + NADPH + H+ <=> 3-Hydroxyglutaryl-[acp] methyl ester + NADP+ (R10116, EC 1.1.1.100). Catalysed by 3-oxoacyl-[acyl-carrier protein] reductase: BTK_00830, BTK_13515, BTK_13890, BTK_17660, fabG (BTK_18825), fabG (BTK_20020), fabG (BTK_20350), fabG (BTK_24265).
4. 3-Hydroxyglutaryl-[acp] methyl ester => Enoylglutaryl-[acp] methyl ester. 3-Hydroxyglutaryl-[acp] methyl ester <=> Enoylglutaryl-[acp] methyl ester + H2O (R10117, EC 4.2.1.59). Catalysed by 3-hydroxyacyl-[acyl-carrier-protein] dehydratase: BTK_15260, fabZ (BTK_27940).
5. Enoylglutaryl-[acp] methyl ester => Glutaryl-[acp] methyl ester. Enoylglutaryl-[acp] methyl ester + NADPH + H+ <=> Glutaryl-[acp] methyl ester + NADP+ (R10118, EC 1.3.1.10). Catalysed by enoyl-[acyl-carrier protein] reductase I: BTK_07395.
6. Glutaryl-[acp] methyl ester => 3-Ketopimeloyl-[acp] methyl ester. Glutaryl-[acp] methyl ester + Malonyl-[acyl-carrier protein] <=> 3-Ketopimeloyl-[acp] methyl ester + CO2 + Acyl-carrier protein (R10119, EC 2.3.1.179). Catalysed by 3-oxoacyl-[acyl-carrier-protein] synthase II: BTK_05545, BTK_07185.
7. 3-Ketopimeloyl-[acp] methyl ester => 3-Hydroxypimeloyl-[acp] methyl ester. 3-Ketopimeloyl-[acp] methyl ester + NADPH + H+ <=> 3-Hydroxypimeloyl-[acp] methyl ester + NADP+ (R10120, EC 1.1.1.100). Catalysed by 3-oxoacyl-[acyl-carrier protein] reductase: BTK_00830, BTK_13515, BTK_13890, BTK_17660, fabG.
8. 3-Hydroxypimeloyl-[acp] methyl ester => Enoylpimeloyl-[acp] methyl ester. 3-Hydroxypimeloyl-[acp] methyl ester <=> Enoylpimeloyl-[acp] methyl ester + H2O (R10121, EC 4.2.1.59). Catalysed by 3-hydroxyacyl-[acyl-carrier-protein] dehydratase: BTK_15260, fabZ.
9. Enoylpimeloyl-[acp] methyl ester => Pimeloyl-[acyl-carrier protein] methyl ester. Enoylpimeloyl-[acp] methyl ester + NADPH + H+ <=> Pimeloyl-[acyl-carrier protein] methyl ester + NADP+ (R10122, EC 1.3.1.10). Catalysed by enoyl-[acyl-carrier protein] reductase I: BTK_07395.
10. Pimeloyl-[acyl-carrier protein] methyl ester => Pimeloyl-[acyl-carrier protein]. Pimeloyl-[acyl-carrier protein] methyl ester + H2O <=> Pimeloyl-[acyl-carrier protein] + Methanol (R09725, EC 3.1.1.85). Catalysed by pimeloyl-[acyl-carrier protein] methyl ester esterase: BTK_21745.

Riboflavin biosynthesis, plants and bacteria, GTP => riboflavin/FMN/FAD (module M00125, complete in this genome):
1. GTP => 2,5-Diamino-6-(5-phospho-D-ribosylamino)pyrimidin-4(3H)-one. GTP + 4 H2O <=> Formate + 2,5-Diamino-6-(5-phospho-D-ribosylamino)pyrimidin-4(3H)-one + 2 Orthophosphate (R00425, EC 3.5.4.25). Catalysed by GTP cyclohydrolase II: BTK_17945; 3,4-dihydroxy 2-butanone 4-phosphate synthase / GTP cyclohydrolase II: BTK_21720.
2. 2,5-Diamino-6-(5-phospho-D-ribosylamino)pyrimidin-4(3H)-one => 5-Amino-6-(5'-phosphoribosylamino)uracil. 2,5-Diamino-6-(5-phospho-D-ribosylamino)pyrimidin-4(3H)-one + H2O <=> 5-Amino-6-(5'-phosphoribosylamino)uracil + Ammonia (R03459, EC 3.5.4.26). Catalysed by diaminohydroxyphosphoribosylaminopyrimidine deaminase / 5-amino-6-(5-phosphoribosylamino)uracil reductase: BTK_17940, BTK_21710.
3. 5-Amino-6-(5'-phosphoribosylamino)uracil => 5-Amino-6-(5'-phospho-D-ribitylamino)uracil. 5-Amino-6-(5'-phospho-D-ribitylamino)uracil + NADP+ <=> 5-Amino-6-(5'-phosphoribosylamino)uracil + NADPH + H+ (R03458, EC 1.1.1.193). Catalysed by diaminohydroxyphosphoribosylaminopyrimidine deaminase / 5-amino-6-(5-phosphoribosylamino)uracil reductase: BTK_17940, BTK_21710.
4. 5-Amino-6-(5'-phospho-D-ribitylamino)uracil => 5-Amino-6-(1-D-ribitylamino)uracil. 5-Amino-6-(5'-phospho-D-ribitylamino)uracil + H2O <=> 5-Amino-6-(1-D-ribitylamino)uracil + Orthophosphate (R07280, EC 3.1.3.104). Catalysed by 5-amino-6-(5-phospho-D-ribitylamino)uracil phosphatase: BTK_07145.
5. New starting compound: D-Ribulose 5-phosphate => L-3,4-Dihydroxybutan-2-one 4-phosphate. D-Ribulose 5-phosphate <=> L-3,4-Dihydroxybutan-2-one 4-phosphate + Formate (R07281, EC 4.1.99.12). Catalysed by 3,4-dihydroxy 2-butanone 4-phosphate synthase / GTP cyclohydrolase II: BTK_21720.
6. 5-Amino-6-(1-D-ribitylamino)uracil + L-3,4-Dihydroxybutan-2-one 4-phosphate => 6,7-Dimethyl-8-(D-ribityl)lumazine. 5-Amino-6-(1-D-ribitylamino)uracil + L-3,4-Dihydroxybutan-2-one 4-phosphate <=> 6,7-Dimethyl-8-(D-ribityl)lumazine + 2 H2O + Orthophosphate (R04457, EC 2.5.1.78). Catalysed by 6,7-dimethyl-8-ribityllumazine synthase: ribH (BTK_21725).
7. 6,7-Dimethyl-8-(D-ribityl)lumazine => Riboflavin. 2 6,7-Dimethyl-8-(D-ribityl)lumazine <=> Riboflavin + 5-Amino-6-(1-D-ribitylamino)uracil (R00066, EC 2.5.1.9). Catalysed by riboflavin synthase: BTK_21715.
8. Riboflavin => FMN. ATP + Riboflavin <=> ADP + FMN (R00549, EC 2.7.1.26). Catalysed by riboflavin kinase / FMN adenylyltransferase: BTK_20130.
9. FMN => FAD. ATP + FMN <=> Diphosphate + FAD (R00161, EC 2.7.7.2). Catalysed by riboflavin kinase / FMN adenylyltransferase: BTK_20130.

Menaquinone biosynthesis, chorismate (+ polyprenyl-PP) => menaquinol (module M00116, complete in this genome):
1. Chorismate <=> Isochorismate (R01717, EC 5.4.4.2). Catalysed by menaquinone-specific isochorismate synthase: BTK_25510.
2. Isochorismate => 2-Succinyl-5-enolpyruvyl-6-hydroxy-3-cyclohexene-1-carboxylate. Isochorismate + 2-Oxoglutarate <=> 2-Succinyl-5-enolpyruvyl-6-hydroxy-3-cyclohexene-1-carboxylate + CO2 (R08165, EC 2.2.1.9). Catalysed by 2-succinyl-5-enolpyruvyl-6-hydroxy-3-cyclohexene-1-carboxylate synthase: BTK_25505.
3. 2-Succinyl-5-enolpyruvyl-6-hydroxy-3-cyclohexene-1-carboxylate => (1R,6R)-6-Hydroxy-2-succinylcyclohexa-2,4-diene-1-carboxylate. 2-Succinyl-5-enolpyruvyl-6-hydroxy-3-cyclohexene-1-carboxylate <=> (1R,6R)-6-Hydroxy-2-succinylcyclohexa-2,4-diene-1-carboxylate + Pyruvate (R08166, EC 4.2.99.20). Catalysed by 2-succinyl-6-hydroxy-2,4-cyclohexadiene-1-carboxylate synthase: BTK_25500.
4. (1R,6R)-6-Hydroxy-2-succinylcyclohexa-2,4-diene-1-carboxylate => 2-Succinylbenzoate. 2-Succinylbenzoate + H2O <=> (1R,6R)-6-Hydroxy-2-succinylcyclohexa-2,4-diene-1-carboxylate (R04031, EC 4.2.1.113). Catalysed by o-succinylbenzoate synthase: BTK_25465.
5. 2-Succinylbenzoate => 2-Succinylbenzoyl-CoA. ATP + 2-Succinylbenzoate + CoA <=> AMP + Diphosphate + 2-Succinylbenzoyl-CoA (R04030, EC 6.2.1.26). Catalysed by o-succinylbenzoate---CoA ligase: BTK_25490.
6. 2-Succinylbenzoyl-CoA => 1,4-Dihydroxy-2-naphthoyl-CoA. 2-Succinylbenzoyl-CoA <=> 1,4-Dihydroxy-2-naphthoyl-CoA + H2O (R07263, EC 4.1.3.36). Catalysed by naphthoate synthase: BTK_25495.
7. 1,4-Dihydroxy-2-naphthoyl-CoA => 1,4-Dihydroxy-2-naphthoate. 1,4-Dihydroxy-2-naphthoyl-CoA + H2O <=> 1,4-Dihydroxy-2-naphthoate + CoA (R07262, EC 3.1.2.28). Catalysed by 1,4-dihydroxy-2-naphthoyl-CoA hydrolase: BTK_25710.
8. 1,4-Dihydroxy-2-naphthoate + all-trans-Polyprenyl diphosphate => Demethylmenaquinol. all-trans-Polyprenyl diphosphate + 1,4-Dihydroxy-2-naphthoate <=> Demethylmenaquinol + Diphosphate + CO2 (R10757, EC 2.5.1.74). Catalysed by 1,4-dihydroxy-2-naphthoate polyprenyltransferase: BTK_13935, BTK_25515.
9. Demethylmenaquinol => Menaquinol. Demethylmenaquinol + S-Adenosyl-L-methionine <=> Menaquinol + S-Adenosyl-L-homocysteine (R09736, EC 2.1.1.163). Catalysed by demethylmenaquinone methyltransferase / 2-methoxy-6-polyprenyl-1,4-benzoquinol methylase: ubiE (BTK_08855).

Heme biosynthesis, bacteria, glutamyl-tRNA => coproporphyrin III => heme (module M00926, complete in this genome):
1. L-Glutamyl-tRNA(Glu) => (S)-4-Amino-5-oxopentanoate. L-Glutamyl-tRNA(Glu) + NADPH + H+ <=> (S)-4-Amino-5-oxopentanoate + tRNA(Glu) + NADP+ (R04109, EC 1.2.1.70). Catalysed by glutamyl-tRNA reductase: hemA (BTK_23525).
2. (S)-4-Amino-5-oxopentanoate => 5-Aminolevulinate. 5-Aminolevulinate <=> (S)-4-Amino-5-oxopentanoate (R02272, EC 5.4.3.8). Catalysed by glutamate-1-semialdehyde 2,1-aminomutase: BTK_03045, BTK_23500.
3. 5-Aminolevulinate => Porphobilinogen. 2 5-Aminolevulinate <=> Porphobilinogen + 2 H2O (R00036, EC 4.2.1.24). Catalysed by porphobilinogen synthase: BTK_23505.
4. Porphobilinogen => Hydroxymethylbilane. 4 Porphobilinogen + H2O <=> Hydroxymethylbilane + 4 Ammonia (R00084, EC 2.5.1.61). Catalysed by hydroxymethylbilane synthase: hemC (BTK_23515).
5. Hydroxymethylbilane => Uroporphyrinogen III. Hydroxymethylbilane <=> Uroporphyrinogen III + H2O (R03165, EC 4.2.1.75). Catalysed by uroporphyrinogen-III synthase: hemD (BTK_23510); uroporphyrinogen III methyltransferase / synthase: BTK_11815.
6. Uroporphyrinogen III => Coproporphyrinogen III. Uroporphyrinogen III <=> Coproporphyrinogen III + 4 CO2 (R03197, EC 4.1.1.37). Catalysed by uroporphyrinogen decarboxylase: hemE (BTK_06155).
7. Coproporphyrinogen III => Coproporphyrin III. Coproporphyrinogen III + 3 Oxygen <=> Coproporphyrin III + 3 Hydrogen peroxide (R04178, EC 1.3.3.15). Catalysed by protoporphyrinogen/coproporphyrinogen III oxidase: BTK_06165, BTK_13090.
8. Coproporphyrin III => Fe-coproporphyrin III. Fe-coproporphyrin III + 2 H+ <=> Coproporphyrin III + Fe2+ (R11329, EC 4.99.1.9). Catalysed by protoporphyrin/coproporphyrin ferrochelatase: BTK_06160, BTK_07035.
9. Fe-coproporphyrin III => Heme. Fe-coproporphyrin III + 2 Hydrogen peroxide <=> Heme + 2 CO2 + 4 H2O (R11522, EC 1.3.98.5). Catalysed by hydrogen peroxide-dependent heme synthase: BTK_28590.

Siroheme biosynthesis, glutamyl-tRNA => siroheme (module M00846, complete in this genome):
1. L-Glutamyl-tRNA(Glu) => (S)-4-Amino-5-oxopentanoate. Reaction R04109 (hemA), as in step 1 of module M00926.
2. (S)-4-Amino-5-oxopentanoate => 5-Aminolevulinate. Reaction R02272 (BTK_03045, BTK_23500), as in step 2 of module M00926.
3. 5-Aminolevulinate => Porphobilinogen. Reaction R00036 (BTK_23505), as in step 3 of module M00926.
4. Porphobilinogen => Hydroxymethylbilane. Reaction R00084 (hemC), as in step 4 of module M00926.
5. Hydroxymethylbilane => Uroporphyrinogen III. Reaction R03165 (hemD, BTK_11815), as in step 5 of module M00926.
6. Uroporphyrinogen III => Precorrin 2. 2 S-Adenosyl-L-methionine + Uroporphyrinogen III <=> 2 S-Adenosyl-L-homocysteine + Precorrin 2 (R03194, EC 2.1.1.107). Catalysed by uroporphyrin-III C-methyltransferase: BTK_08425; uroporphyrinogen III methyltransferase / synthase: BTK_11815.
7. Precorrin 2 => Sirohydrochlorin. Precorrin 2 + NAD+ <=> Sirohydrochlorin + NADH + H+ (R03947, EC 1.3.1.76). Catalysed by precorrin-2 dehydrogenase: BTK_08435, BTK_11805.
8. Sirohydrochlorin => Siroheme. Siroheme + 2 H+ <=> Fe2+ + Sirohydrochlorin (R02864, EC 4.99.1.4). Catalysed by sirohydrochlorin ferrochelatase: BTK_08430.

Tetrahydrofolate biosynthesis, GTP => THF (module M00126, complete in this genome):
1. GTP => Formamidopyrimidine nucleoside triphosphate. GTP + H2O <=> Formamidopyrimidine nucleoside triphosphate (R00428, EC 3.5.4.16). Catalysed by GTP cyclohydrolase IA: folE (BTK_08845).
2. Formamidopyrimidine nucleoside triphosphate => 2,5-Diaminopyrimidine nucleoside triphosphate. Formamidopyrimidine nucleoside triphosphate + H2O <=> 2,5-Diaminopyrimidine nucleoside triphosphate + Formate (R05046, EC 3.5.4.16). Catalysed by GTP cyclohydrolase IA: folE.
3. 2,5-Diaminopyrimidine nucleoside triphosphate <=> 2,5-Diamino-6-(5'-triphosphoryl-3',4'-trihydroxy-2'-oxopentyl)-amino-4-oxopyrimidine (R05048, EC 3.5.4.16). Catalysed by GTP cyclohydrolase IA: folE.
4. 2,5-Diamino-6-(5'-triphosphoryl-3',4'-trihydroxy-2'-oxopentyl)-amino-4-oxopyrimidine => 7,8-Dihydroneopterin 3'-triphosphate. 7,8-Dihydroneopterin 3'-triphosphate + H2O <=> 2,5-Diamino-6-(5'-triphosphoryl-3',4'-trihydroxy-2'-oxopentyl)-amino-4-oxopyrimidine (R04639, EC 3.5.4.16). Catalysed by GTP cyclohydrolase IA: folE.
5. 7,8-Dihydroneopterin 3'-triphosphate => Dihydroneopterin phosphate. Reaction R04638. No gene is listed for this step.
6. Dihydroneopterin phosphate => 7,8-Dihydroneopterin. Reaction R04621. No gene is listed for this step.
* Alternative to steps 5-6: 7,8-Dihydroneopterin 3'-triphosphate => 7,8-Dihydroneopterin. 7,8-Dihydroneopterin 3'-triphosphate + 3 H2O <=> 7,8-Dihydroneopterin + 3 Orthophosphate (R04620, EC 3.1.3.1). Catalysed by alkaline phosphatase: BTK_14790, BTK_22915.
7. 7,8-Dihydroneopterin => 6-(Hydroxymethyl)-7,8-dihydropterin. 7,8-Dihydroneopterin <=> Glycolaldehyde + 6-(Hydroxymethyl)-7,8-dihydropterin (R03504, EC 4.1.2.25). Catalysed by 7,8-dihydroneopterin aldolase/epimerase/oxygenase: BTK_00365.
8. 6-(Hydroxymethyl)-7,8-dihydropterin => 6-Hydroxymethyl-7,8-dihydropterin diphosphate. ATP + 6-(Hydroxymethyl)-7,8-dihydropterin <=> AMP + 6-Hydroxymethyl-7,8-dihydropterin diphosphate (R03503, EC 2.7.6.3). Catalysed by 2-amino-4-hydroxy-6-hydroxymethyldihydropteridine diphosphokinase: BTK_00370.
9. From the product of step 7: 6-(Hydroxymethyl)-7,8-dihydropterin => Dihydropteroate. 6-(Hydroxymethyl)-7,8-dihydropterin + 4-Aminobenzoate <=> Dihydropteroate + H2O (R03066, EC 2.5.1.15). Catalysed by dihydropteroate synthase: BTK_00360.
10. From the product of step 8: 6-Hydroxymethyl-7,8-dihydropterin diphosphate => Dihydropteroate. 6-Hydroxymethyl-7,8-dihydropterin diphosphate + 4-Aminobenzoate <=> Diphosphate + Dihydropteroate (R03067, EC 2.5.1.15). Catalysed by dihydropteroate synthase: BTK_00360.
11. Dihydropteroate => Dihydrofolate. ATP + Dihydropteroate + L-Glutamate <=> ADP + Orthophosphate + Dihydrofolate (R02237, EC 6.3.2.12, 6.3.2.17). Catalysed by dihydrofolate synthase / folylpolyglutamate synthase: BTK_23480.
12. Dihydrofolate <=> Tetrahydrofolate. Tetrahydrofolate + NAD+ <=> Dihydrofolate + NADH + H+ (R00936, EC 1.5.1.3). Catalysed by dihydrofolate reductase: BTK_12290. Alternatively: Tetrahydrofolate + NADP+ <=> Dihydrofolate + NADPH + H+ (R00939, EC 1.5.1.3). Catalysed by dihydrofolate reductase: BTK_12290.

Pyrimidine ribonucleotide biosynthesis, UMP => UDP/UTP,CDP/CTP (module M00052, complete in this genome):
1. UMP <=> UDP. ATP + UMP <=> ADP + UDP (R00158, EC 2.7.4.22). Catalysed by uridylate kinase: pyrH (BTK_10030), pyrH (BTK_20210).
2. UDP <=> UTP. ATP + UDP <=> ADP + UTP (R00156, EC 2.7.4.6). Catalysed by nucleoside-diphosphate kinase: ndk (BTK_08865).
3. UTP => CTP. ATP + UTP + Ammonia <=> ADP + Orthophosphate + CTP (R00571, EC 6.3.4.2). Catalysed by CTP synthase: pyrG (BTK_28265). Alternatively: ATP + UTP + L-Glutamine + H2O <=> ADP + Orthophosphate + CTP + L-Glutamate (R00573, EC 6.3.4.2). Catalysed by CTP synthase: pyrG.
4. CTP <=> CDP. ATP + CDP <=> ADP + CTP (R00570, EC 2.7.4.6). Catalysed by nucleoside-diphosphate kinase: ndk.

NAD biosynthesis, aspartate => quinolinate => NAD (module M00115, complete in this genome):
1. L-Aspartate => Iminoaspartate. L-Aspartate + Oxygen <=> Iminoaspartate + Hydrogen peroxide (R00481, EC 1.4.3.16). Catalysed by L-aspartate oxidase: BTK_23350.
2. Iminoaspartate => Quinolinate. Quinolinate + 2 H2O + Orthophosphate <=> Iminoaspartate + Glycerone phosphate (R04292, EC 2.5.1.72). Catalysed by quinolinate synthase: BTK_23340.
3. Quinolinate => Nicotinate D-ribonucleotide. Nicotinate D-ribonucleotide + Diphosphate + CO2 <=> Quinolinate + 5-Phospho-alpha-D-ribose 1-diphosphate (R03348, EC 2.4.2.19). Catalysed by nicotinate-nucleotide pyrophosphorylase (carboxylating): BTK_23345.
4. Nicotinate D-ribonucleotide => Deamino-NAD+. ATP + Nicotinate D-ribonucleotide <=> Diphosphate + Deamino-NAD+ (R03005, EC 2.7.7.18). Catalysed by nicotinate-nucleotide adenylyltransferase: nadD (BTK_22845).
5. Deamino-NAD+ => NAD+. ATP + Deamino-NAD+ + Ammonia <=> AMP + Diphosphate + NAD+ (R00189, EC 6.3.1.5). Catalysed by NAD+ synthase: nadE (BTK_10930).

Pantothenate biosynthesis, valine/L-aspartate => pantothenate (module M00119, complete in this genome):
1. L-Valine <=> 3-Methyl-2-oxobutanoic acid. L-Valine + 2-Oxoglutarate <=> 3-Methyl-2-oxobutanoic acid + L-Glutamate (R01214, EC 2.6.1.42). Catalysed by branched-chain amino acid aminotransferase: BTK_08275, BTK_10245.
2. 3-Methyl-2-oxobutanoic acid => 2-Dehydropantoate. 5,10-Methylenetetrahydrofolate + 3-Methyl-2-oxobutanoic acid + H2O <=> Tetrahydrofolate + 2-Dehydropantoate (R01226, EC 2.1.2.11). Catalysed by 3-methyl-2-oxobutanoate hydroxymethyltransferase: panB (BTK_09005).
3. 2-Dehydropantoate => (R)-Pantoate. (R)-Pantoate + NADP+ <=> 2-Dehydropantoate + NADPH + H+ (R02472, EC 1.1.1.169). Catalysed by 2-dehydropantoate 2-reductase: BTK_10360, BTK_20700.
4. New starting compound: L-Aspartate => beta-Alanine. L-Aspartate <=> beta-Alanine + CO2 (R00489, EC 4.1.1.11). Catalysed by aspartate 1-decarboxylase: BTK_09015.
5. (R)-Pantoate + beta-Alanine => Pantothenate. ATP + (R)-Pantoate + beta-Alanine <=> AMP + Diphosphate + Pantothenate (R02473, EC 6.3.2.1). Catalysed by pantoate--beta-alanine ligase: panC (BTK_09010).

Coenzyme A biosynthesis, pantothenate => CoA (module M00120, complete in this genome):
1. Pantothenate => D-4'-Phosphopantothenate. ATP + Pantothenate <=> ADP + D-4'-Phosphopantothenate (R03018, EC 2.7.1.33). Catalysed by type III pantothenate kinase: BTK_00330; type II pantothenate kinase: BTK_15255.
2. D-4'-Phosphopantothenate => (R)-4'-Phosphopantothenoyl-L-cysteine. CTP + D-4'-Phosphopantothenate + L-Cysteine <=> CMP + Diphosphate + (R)-4'-Phosphopantothenoyl-L-cysteine (R04231, EC 6.3.2.5). Catalysed by phosphopantothenoylcysteine decarboxylase / phosphopantothenate---cysteine ligase: BTK_20445.
3. (R)-4'-Phosphopantothenoyl-L-cysteine => Pantetheine 4'-phosphate. (R)-4'-Phosphopantothenoyl-L-cysteine <=> Pantetheine 4'-phosphate + CO2 (R03269, EC 4.1.1.36). Catalysed by phosphopantothenoylcysteine decarboxylase / phosphopantothenate---cysteine ligase: BTK_20445.
4. Pantetheine 4'-phosphate => Dephospho-CoA. ATP + Pantetheine 4'-phosphate <=> Diphosphate + Dephospho-CoA (R03035, EC 2.7.7.3). Catalysed by pantetheine-phosphate adenylyltransferase: coaD (BTK_20745).
5. Dephospho-CoA => CoA. ATP + Dephospho-CoA <=> ADP + CoA (R00130, EC 2.7.1.24). Catalysed by dephospho-CoA kinase: coaE (BTK_24055).

Biotin biosynthesis, pimeloyl-ACP/CoA => biotin (module M00123, complete in this genome):
1. Pimeloyl-[acyl-carrier protein] => 8-Amino-7-oxononanoate. Pimeloyl-[acyl-carrier protein] + L-Alanine <=> 8-Amino-7-oxononanoate + Acyl-carrier protein + CO2 (R10124, EC 2.3.1.47). Catalysed by 8-amino-7-oxononanoate synthase: BTK_21750.
2. New starting compound: Pimeloyl-CoA => 8-Amino-7-oxononanoate. Pimeloyl-CoA + L-Alanine <=> 8-Amino-7-oxononanoate + CoA + CO2 (R03210, EC 2.3.1.47). Catalysed by 8-amino-7-oxononanoate synthase: BTK_21750.
3. 8-Amino-7-oxononanoate => 7,8-Diaminononanoate. S-Adenosyl-L-methionine + 8-Amino-7-oxononanoate <=> S-Adenosyl-4-methylthio-2-oxobutanoate + 7,8-Diaminononanoate (R03231, EC 2.6.1.62). Catalysed by adenosylmethionine---8-amino-7-oxononanoate aminotransferase: BTK_21760.
4. 7,8-Diaminononanoate => Dethiobiotin. ATP + 7,8-Diaminononanoate + CO2 <=> ADP + Orthophosphate + Dethiobiotin (R03182, EC 6.3.3.3). Catalysed by dethiobiotin synthetase: bioD (BTK_21755).
5. Dethiobiotin => Biotin. Dethiobiotin + Sulfur donor + 2 S-Adenosyl-L-methionine + 2 e- + 2 H+ <=> Biotin + 2 L-Methionine + 2 5'-Deoxyadenosine (R01078, EC 2.8.1.6). Catalysed by biotin synthase: BTK_21735.

Molybdenum cofactor biosynthesis, GTP => molybdenum cofactor (module M00880, complete in this genome):
1. GTP => (8S)-3',8-Cyclo-7,8-dihydroguanosine 5'-triphosphate. GTP + S-Adenosyl-L-methionine + Reduced acceptor <=> (8S)-3',8-Cyclo-7,8-dihydroguanosine 5'-triphosphate + 5'-Deoxyadenosine + L-Methionine + Acceptor (R09394, EC 4.1.99.22). Catalysed by GTP 3',8-cyclase: BTK_11770, BTK_18895, BTK_24820.
2. (8S)-3',8-Cyclo-7,8-dihydroguanosine 5'-triphosphate => Precursor Z. (8S)-3',8-Cyclo-7,8-dihydroguanosine 5'-triphosphate + H2O <=> Precursor Z + Diphosphate (R11372, EC 4.6.1.17). Catalysed by cyclic pyranopterin monophosphate synthase: moaC (BTK_24810).
